A KEGG organism pathway
Organism: Arthrobacter citreus (Prokaryotes > Bacteria > Actinomycetota > Arthrobacter) (part 3 of 8)
Genes are placed on KEGG's reference pathway by orthology. The organism may not use every step.

Reaction sequence 23:
Step 3: alpha-D-Glucosamine 1-phosphate <=> N-Acetyl-alpha-D-glucosamine 1-phosphate. Acetyl-CoA + alpha-D-Glucosamine 1-phosphate <=> CoA + N-Acetyl-alpha-D-glucosamine 1-phosphate (R05332, EC 2.3.1.157). Catalysed by bifunctional UDP-N-acetylglucosamine pyrophosphorylase / glucosamine-1-phosphate N-acetyltransferase: glmU (HPK19_18165).
Step 4: N-Acetyl-alpha-D-glucosamine 1-phosphate <=> UDP-N-acetyl-alpha-D-glucosamine. UTP + N-Acetyl-alpha-D-glucosamine 1-phosphate <=> Diphosphate + UDP-N-acetyl-alpha-D-glucosamine (R00416, EC 2.7.7.23). Catalysed by bifunctional UDP-N-acetylglucosamine pyrophosphorylase / glucosamine-1-phosphate N-acetyltransferase: glmU.
Step 5: UDP-N-acetyl-alpha-D-glucosamine <=> UDP-N-acetyl-3-(1-carboxyvinyl)-D-glucosamine. Phosphoenolpyruvate + UDP-N-acetyl-alpha-D-glucosamine <=> UDP-N-acetyl-3-(1-carboxyvinyl)-D-glucosamine + Orthophosphate (R00660, EC 2.5.1.7). Catalysed by UDP-N-acetylglucosamine 1-carboxyvinyltransferase: murA (HPK19_16845), HPK19_17100.
Step 6: UDP-N-acetyl-3-(1-carboxyvinyl)-D-glucosamine <=> UDP-N-acetylmuramate. UDP-N-acetylmuramate + NAD+ <=> UDP-N-acetyl-3-(1-carboxyvinyl)-D-glucosamine + NADH + H+ (R03191, EC 1.3.1.98). Catalysed by UDP-N-acetylmuramate dehydrogenase: murB (HPK19_10020). Alternatively: UDP-N-acetylmuramate + NADP+ <=> UDP-N-acetyl-3-(1-carboxyvinyl)-D-glucosamine + NADPH + H+ (R03192, EC 1.3.1.98). Catalysed by UDP-N-acetylmuramate dehydrogenase: murB.

Reaction sequence 24:
Step 1: Chorismate <=> Anthranilate. Chorismate + Ammonia <=> Anthranilate + Pyruvate + H2O (R00985, EC 4.1.3.27). Catalysed by anthranilate synthase component I: trpE (HPK19_16335); anthranilate synthase component II: HPK19_16330. Alternatively: Chorismate + L-Glutamine <=> Anthranilate + Pyruvate + L-Glutamate (R00986, EC 4.1.3.27). Catalysed by anthranilate synthase component I: trpE; anthranilate synthase component II: HPK19_16330.
Step 2: Anthranilate <=> N-(5-Phospho-D-ribosyl)anthranilate. N-(5-Phospho-D-ribosyl)anthranilate + Diphosphate <=> Anthranilate + 5-Phospho-alpha-D-ribose 1-diphosphate (R01073, EC 2.4.2.18). Catalysed by anthranilate phosphoribosyltransferase: trpD (HPK19_16325).
Step 3: N-(5-Phospho-D-ribosyl)anthranilate <=> 1-(2-Carboxyphenylamino)-1-deoxy-D-ribulose 5-phosphate (R03509, EC 5.3.1.24). Catalysed by phosphoribosylanthranilate isomerase: HPK19_16315.
Step 4: 1-(2-Carboxyphenylamino)-1-deoxy-D-ribulose 5-phosphate <=> Indoleglycerol phosphate. 1-(2-Carboxyphenylamino)-1-deoxy-D-ribulose 5-phosphate <=> Indoleglycerol phosphate + CO2 + H2O (R03508, EC 4.1.1.48). Catalysed by indole-3-glycerol phosphate synthase: trpC (HPK19_16320).
Step 5: Indoleglycerol phosphate <=> L-Tryptophan. L-Serine + Indoleglycerol phosphate <=> L-Tryptophan + D-Glyceraldehyde 3-phosphate + H2O (R02722, EC 4.2.1.20). Catalysed by tryptophan synthase alpha chain: HPK19_16305; tryptophan synthase beta chain: trpB (HPK19_16310).

Reaction sequence 25:
Step 1: L-Glutamate <=> N-Acetyl-L-glutamate. Acetyl-CoA + L-Glutamate <=> CoA + N-Acetyl-L-glutamate (R00259, EC 2.3.1.1). Catalysed by glutamate N-acetyltransferase / amino-acid N-acetyltransferase: argJ (HPK19_06780).
Step 2: N-Acetyl-L-glutamate <=> N-Acetyl-L-glutamate 5-phosphate. ATP + N-Acetyl-L-glutamate <=> ADP + N-Acetyl-L-glutamate 5-phosphate (R02649, EC 2.7.2.8). Catalysed by acetylglutamate kinase: argB (HPK19_06775).
Step 3: N-Acetyl-L-glutamate 5-phosphate <=> N-Acetyl-L-glutamate 5-semialdehyde. N-Acetyl-L-glutamate 5-semialdehyde + Orthophosphate + NADP+ <=> N-Acetyl-L-glutamate 5-phosphate + NADPH + H+ (R03443, EC 1.2.1.38). Catalysed by N-acetyl-gamma-glutamyl-phosphate reductase: HPK19_06785.
Step 4: N-Acetyl-L-glutamate 5-semialdehyde <=> N-Acetylornithine. N-Acetylornithine + 2-Oxoglutarate <=> N-Acetyl-L-glutamate 5-semialdehyde + L-Glutamate (R02283, EC 2.6.1.11). Catalysed by acetylornithine/N-succinyldiaminopimelate aminotransferase: HPK19_06770.
Step 5: N-Acetylornithine <=> L-Ornithine. N-Acetylornithine + H2O <=> Acetate + L-Ornithine (R00669, EC 3.5.1.16). Catalysed by acetylornithine deacetylase: HPK19_02050, HPK19_20020. Alternatively: N-Acetylornithine + L-Glutamate <=> L-Ornithine + N-Acetyl-L-glutamate (R02282, EC 2.3.1.35). Catalysed by glutamate N-acetyltransferase / amino-acid N-acetyltransferase: argJ.

Reaction sequence 26:
Step 1: Uracil <=> 5,6-Dihydrouracil. 5,6-Dihydrouracil + NAD+ <=> Uracil + NADH + H+ (R00977, EC 1.3.1.1). Catalysed by dihydropyrimidine dehydrogenase (NAD+) subunit PreT: HPK19_11275; dihydropyrimidine dehydrogenase (NAD+) subunit PreA: preA (HPK19_11270).
Step 2: 5,6-Dihydrouracil <=> 3-Ureidopropionate. 5,6-Dihydrouracil + H2O <=> 3-Ureidopropionate (R02269, EC 3.5.2.2). Catalysed by dihydropyrimidinase: hydA (HPK19_11265).
Step 3: 3-Ureidopropionate <=> beta-Alanine. 3-Ureidopropionate + H2O <=> beta-Alanine + CO2 + Ammonia (R00905, EC 3.5.1.6). Catalysed by beta-ureidopropionase / N-carbamoyl-L-amino-acid hydrolase: HPK19_13465, HPK19_20880.
Step 4: New starting compound: Thymine <=> (R)-5,6-Dihydrothymine. (R)-5,6-Dihydrothymine + NAD+ <=> Thymine + NADH + H+ (R11026, EC 1.3.1.1). Catalysed by dihydropyrimidine dehydrogenase (NAD+) subunit PreT: HPK19_11275; dihydropyrimidine dehydrogenase (NAD+) subunit PreA: preA.
Step 5: (R)-5,6-Dihydrothymine <=> (R)-3-Ureidoisobutyrate. (R)-5,6-Dihydrothymine + H2O <=> (R)-3-Ureidoisobutyrate (R03055, EC 3.5.2.2). Catalysed by dihydropyrimidinase: hydA.
Step 6: (R)-3-Ureidoisobutyrate <=> (R)-3-Amino-2-methylpropanoate. (R)-3-Ureidoisobutyrate + H2O <=> (R)-3-Amino-2-methylpropanoate + CO2 + Ammonia (R04666, EC 3.5.1.6). Catalysed by beta-ureidopropionase / N-carbamoyl-L-amino-acid hydrolase: HPK19_13465, HPK19_20880.

Reaction sequence 27:
Step 1: Acetyl-CoA + Oxaloacetate <=> Citrate. Reaction R00351 (citZ), as in step 1 of reaction sequence 20.
Step 2: Citrate <=> cis-Aconitate. Reaction R01325 (acnA), as in step 2 of reaction sequence 20.
Step 3: cis-Aconitate <=> Isocitrate. Reaction R01900 (acnA), as in step 2 of reaction sequence 20.
Step 4: Isocitrate <=> Glyoxylate. Isocitrate <=> Succinate + Glyoxylate (R00479, EC 4.1.3.1). Catalysed by isocitrate/methylisocitrate lyase: aceA (HPK19_12285).
Step 5: Acetyl-CoA + Glyoxylate <=> (S)-Malate. (S)-Malate + CoA <=> Acetyl-CoA + H2O + Glyoxylate (R00472, EC 2.3.3.9). Catalysed by malate synthase: aceB (HPK19_12290).
Step 6: (S)-Malate <=> Oxaloacetate. Reaction R00342 (mdh), as in step 7 of reaction sequence 21.

Reaction sequence 28:
Step 1: IMP <=> Xanthosine 5'-phosphate. IMP + NAD+ + H2O <=> Xanthosine 5'-phosphate + NADH + H+ (R01130, EC 1.1.1.205). Catalysed by IMP dehydrogenase: guaB (HPK19_17950).
Step 2: Xanthosine 5'-phosphate <=> GMP. ATP + Xanthosine 5'-phosphate + Ammonia <=> AMP + Diphosphate + GMP (R01230, EC 6.3.5.2). Catalysed by GMP synthase (glutamine-hydrolysing): guaA (HPK19_19555). Alternatively: ATP + Xanthosine 5'-phosphate + L-Glutamine + H2O <=> AMP + Diphosphate + GMP + L-Glutamate (R01231, EC 6.3.5.2). Catalysed by GMP synthase (glutamine-hydrolysing): guaA.
Step 3: GMP <=> GDP. ATP + GMP <=> ADP + GDP (R00332, EC 2.7.4.8). Catalysed by guanylate kinase: gmk (HPK19_09770).
Step 4: GDP <=> GTP. ATP + GDP <=> ADP + GTP (R00330, EC 2.7.4.6). Catalysed by nucleoside-diphosphate kinase: ndk.

Reaction sequence 29:
Step 1: UMP <=> UDP. ATP + UMP <=> ADP + UDP (R00158, EC 2.7.4.22). Catalysed by uridylate kinase: HPK19_09520.
Step 2: UDP <=> UTP. ATP + UDP <=> ADP + UTP (R00156, EC 2.7.4.6). Catalysed by nucleoside-diphosphate kinase: ndk.
Step 3: UTP <=> CTP. ATP + UTP + Ammonia <=> ADP + Orthophosphate + CTP (R00571, EC 6.3.4.2). Catalysed by CTP synthase: HPK19_17120. Alternatively: ATP + UTP + L-Glutamine + H2O <=> ADP + Orthophosphate + CTP + L-Glutamate (R00573, EC 6.3.4.2). Catalysed by CTP synthase: HPK19_17120.
Step 4: CTP <=> CDP. ATP + CDP <=> ADP + CTP (R00570, EC 2.7.4.6). Catalysed by nucleoside-diphosphate kinase: ndk.

Reaction sequence 30:
Step 1: L-Valine <=> 3-Methyl-2-oxobutanoic acid. Reaction R01214 (ilvE), as in step 5 of reaction sequence 5.
Step 2: 3-Methyl-2-oxobutanoic acid <=> 2-Dehydropantoate. 5,10-Methylenetetrahydrofolate + 3-Methyl-2-oxobutanoic acid + H2O <=> Tetrahydrofolate + 2-Dehydropantoate (R01226, EC 2.1.2.11). Catalysed by 3-methyl-2-oxobutanoate hydroxymethyltransferase: panB (HPK19_03020).
Step 3: 2-Dehydropantoate <=> (R)-Pantoate. (R)-Pantoate + NADP+ <=> 2-Dehydropantoate + NADPH + H+ (R02472, EC 1.1.1.169). Catalysed by 2-dehydropantoate 2-reductase: HPK19_09125, HPK19_10085, panE (HPK19_16120).
Step 4: New starting compound: L-Aspartate <=> beta-Alanine. L-Aspartate <=> beta-Alanine + CO2 (R00489, EC 4.1.1.11). Catalysed by aspartate 1-decarboxylase: panD (HPK19_03030).
Step 5: (R)-Pantoate + beta-Alanine <=> Pantothenate. ATP + (R)-Pantoate + beta-Alanine <=> AMP + Diphosphate + Pantothenate (R02473, EC 6.3.2.1). Catalysed by pantoate--beta-alanine ligase: HPK19_03025.

Reaction sequence 31:
Step 1: Pantothenate <=> D-4'-Phosphopantothenate. ATP + Pantothenate <=> ADP + D-4'-Phosphopantothenate (R03018, EC 2.7.1.33). Catalysed by type III pantothenate kinase: HPK19_18270.
Step 2: D-4'-Phosphopantothenate <=> (R)-4'-Phosphopantothenoyl-L-cysteine. CTP + D-4'-Phosphopantothenate + L-Cysteine <=> CMP + Diphosphate + (R)-4'-Phosphopantothenoyl-L-cysteine (R04231, EC 6.3.2.5). Catalysed by phosphopantothenoylcysteine decarboxylase / phosphopantothenate---cysteine ligase: coaBC (HPK19_09760).
Step 3: (R)-4'-Phosphopantothenoyl-L-cysteine <=> Pantetheine 4'-phosphate. (R)-4'-Phosphopantothenoyl-L-cysteine <=> Pantetheine 4'-phosphate + CO2 (R03269, EC 4.1.1.36). Catalysed by phosphopantothenoylcysteine decarboxylase / phosphopantothenate---cysteine ligase: coaBC.
Step 4: Pantetheine 4'-phosphate <=> Dephospho-CoA. ATP + Pantetheine 4'-phosphate <=> Diphosphate + Dephospho-CoA (R03035, EC 2.7.7.3). Catalysed by pantetheine-phosphate adenylyltransferase: coaD (HPK19_10135).
Step 5: Dephospho-CoA <=> CoA. ATP + Dephospho-CoA <=> ADP + CoA (R00130, EC 2.7.1.24). Catalysed by dephospho-CoA kinase: HPK19_22850.

Reaction sequence 32:
Step 1: GTP <=> (8S)-3',8-Cyclo-7,8-dihydroguanosine 5'-triphosphate. GTP + S-Adenosyl-L-methionine + Reduced acceptor <=> (8S)-3',8-Cyclo-7,8-dihydroguanosine 5'-triphosphate + 5'-Deoxyadenosine + L-Methionine + Acceptor (R09394, EC 4.1.99.22). Catalysed by GTP 3',8-cyclase: moaA (HPK19_00685).
Step 2: (8S)-3',8-Cyclo-7,8-dihydroguanosine 5'-triphosphate <=> Precursor Z. (8S)-3',8-Cyclo-7,8-dihydroguanosine 5'-triphosphate + H2O <=> Precursor Z + Diphosphate (R11372, EC 4.6.1.17). Catalysed by cyclic pyranopterin monophosphate synthase: moaC (HPK19_00720).
Step 3: Precursor Z <=> Molybdopterin. Precursor Z + 2 Thiocarboxy-[sulfur-carrier protein] <=> Molybdopterin + 2 Sulfur-carrier protein (R09395, EC 2.8.1.12). Catalysed by molybdopterin synthase catalytic subunit: HPK19_00700.
Step 4: Molybdopterin <=> Adenylated molybdopterin. ATP + Molybdopterin <=> Diphosphate + Adenylated molybdopterin (R09726, EC 2.7.7.75). Catalysed by molybdopterin adenylyltransferase: HPK19_00710.
Step 5: Adenylated molybdopterin <=> Molybdoenzyme molybdenum cofactor. Adenylated molybdopterin + Molybdate <=> Molybdoenzyme molybdenum cofactor + AMP + H2O (R09735, EC 2.10.1.1). Catalysed by molybdopterin molybdotransferase: HPK19_00695.

Reaction sequence 33:
Step 1: IMP <=> N6-(1,2-Dicarboxyethyl)-AMP. GTP + IMP + L-Aspartate <=> GDP + Orthophosphate + N6-(1,2-Dicarboxyethyl)-AMP (R01135, EC 6.3.4.4). Catalysed by adenylosuccinate synthase: HPK19_17760.
Step 2: N6-(1,2-Dicarboxyethyl)-AMP <=> AMP. N6-(1,2-Dicarboxyethyl)-AMP <=> Fumarate + AMP (R01083, EC 4.3.2.2). Catalysed by adenylosuccinate lyase: purB.
Step 3: AMP <=> ADP. ATP + AMP <=> 2 ADP (R00127, EC 2.7.4.3). Catalysed by adenylate kinase: HPK19_18675.
Step 4: ADP <=> ATP. ATP + NDP <=> ADP + Nucleoside triphosphate (R00331, EC 2.7.4.6). Catalysed by nucleoside-diphosphate kinase: ndk.

Reaction sequence 34:
Step 1: L-Arginine <=> Agmatine. L-Arginine <=> Agmatine + CO2 (R00566, EC 4.1.1.19). Catalysed by arginine decarboxylase: HPK19_10310.
Step 2: Agmatine <=> Putrescine. Agmatine + H2O <=> Putrescine + Urea (R01157, EC 3.5.3.11). Catalysed by agmatinase: speB (HPK19_11055), speB (HPK19_17210).
Step 3: New starting compound: S-Adenosyl-L-methionine <=> S-Adenosylmethioninamine. Reaction R00178 (speD, HPK19_22860), as in step 2 of reaction sequence 7.
Step 4: S-Adenosylmethioninamine + Putrescine <=> Spermidine. Reaction R01920 (speE), as in step 3 of reaction sequence 7.

Reaction sequence 35:
Step 1: Tetrahydrofolate <=> 5,10-Methylenetetrahydrofolate. 5,10-Methylenetetrahydrofolate + Glycine + H2O <=> Tetrahydrofolate + L-Serine (R00945, EC 2.1.2.1). Catalysed by glycine hydroxymethyltransferase: HPK19_17020.
Step 2: 5,10-Methylenetetrahydrofolate <=> 5,10-Methenyltetrahydrofolate. 5,10-Methylenetetrahydrofolate + NADP+ <=> 5,10-Methenyltetrahydrofolate + NADPH (R01220, EC 1.5.1.5). Catalysed by methylenetetrahydrofolate dehydrogenase (NADP+) / methenyltetrahydrofolate cyclohydrolase: folD (HPK19_01650).
Step 3: 5,10-Methenyltetrahydrofolate <=> 10-Formyltetrahydrofolate. 5,10-Methenyltetrahydrofolate + H2O <=> 10-Formyltetrahydrofolate + H+ (R01655, EC 3.5.4.9). Catalysed by methylenetetrahydrofolate dehydrogenase (NADP+) / methenyltetrahydrofolate cyclohydrolase: folD.
Step 4: 10-Formyltetrahydrofolate <=> Tetrahydrofolate. Tetrahydrofolate + Formate + ATP <=> ADP + Orthophosphate + 10-Formyltetrahydrofolate (R00943, EC 6.3.4.3). Catalysed by formate--tetrahydrofolate ligase: HPK19_03630.

Reaction sequence 36 (genes listed for only part of it):
Step 1: L-Histidine <=> Urocanate. L-Histidine <=> Urocanate + Ammonia (R01168, EC 4.3.1.3). Catalysed by histidine ammonia-lyase: hutH (HPK19_06675), hutH (HPK19_22195).
Step 2: Urocanate <=> 4-Imidazolone-5-propanoate. 4-Imidazolone-5-propanoate <=> Urocanate + H2O (R02914, EC 4.2.1.49). Catalysed by urocanate hydratase: hutU (HPK19_06670), hutU (HPK19_24320).
Step 3: 4-Imidazolone-5-propanoate <=> N-Formimino-L-glutamate. 4-Imidazolone-5-propanoate + H2O <=> N-Formimino-L-glutamate (R02288, EC 3.5.2.7). Catalysed by imidazolonepropionase: HPK19_06665, HPK19_24325.
Step 4: N-Formimino-L-glutamate <=> N-Formyl-L-glutamate. Reaction R02286. No gene is listed for this step.
Step 5: N-Formyl-L-glutamate <=> L-Glutamate. Reaction R00525. No gene is listed for this step.
Alternative to steps 4-5: N-Formimino-L-glutamate <=> L-Glutamate. N-Formimino-L-glutamate + H2O <=> L-Glutamate + Formamide (R02285, EC 3.5.3.8). Catalysed by formiminoglutamase: HPK19_06660.

Reaction sequence 37:
Step 1: Glycine + Lipoylprotein <=> [Protein]-S8-aminomethyldihydrolipoyllysine + CO2 (R03425, EC 1.4.4.2). Catalysed by glycine cleavage system P protein (glycine dehydrogenase) subunit 1: gcvPA (HPK19_01425); glycine cleavage system P protein (glycine dehydrogenase) subunit 2: gcvPB (HPK19_01430).
Step 2: [Protein]-S8-aminomethyldihydrolipoyllysine + Tetrahydrofolate <=> Dihydrolipoylprotein + 5,10-Methylenetetrahydrofolate + Ammonia (R04125, EC 2.1.2.10). Catalysed by glycine cleavage system T protein (aminomethyltransferase): gcvT (HPK19_01420).
Step 3: Dihydrolipoylprotein <=> Lipoylprotein. Dihydrolipoylprotein + NAD+ <=> Lipoylprotein + NADH + H+ (R03815, EC 1.8.1.4). Catalysed by dihydrolipoyl dehydrogenase: lpdA.
Step 4: From the substrate of step 2: Glycine + Tetrahydrofolate <=> Ammonia + 5,10-Methylenetetrahydrofolate. Glycine + Tetrahydrofolate + NAD+ <=> 5,10-Methylenetetrahydrofolate + Ammonia + CO2 + NADH + H+ (R01221, EC 1.4.1.27). Catalysed by glycine cleavage system P protein (glycine dehydrogenase) subunit 1: gcvPA; glycine cleavage system P protein (glycine dehydrogenase) subunit 2: gcvPB; dihydrolipoyl dehydrogenase: lpdA; glycine cleavage system T protein (aminomethyltransferase): gcvT; glycine cleavage system H protein: gcvH (HPK19_15255).

Reaction sequence 38:
Step 1: 3-Methyl-2-oxobutanoic acid + Acetyl-CoA <=> alpha-Isopropylmalate. alpha-Isopropylmalate + CoA <=> Acetyl-CoA + 3-Methyl-2-oxobutanoic acid + H2O (R01213, EC 2.3.3.13). Catalysed by 2-isopropylmalate synthase: HPK19_06860.
Step 2: alpha-Isopropylmalate => (2R,3S)-3-Isopropylmalate. alpha-Isopropylmalate <=> 2-Isopropylmaleate + H2O (R03968, EC 4.2.1.33). Catalysed by 3-isopropylmalate/(R)-2-methylmalate dehydratase large subunit: leuC (HPK19_06850); 3-isopropylmalate/(R)-2-methylmalate dehydratase small subunit: leuD (HPK19_06845). Then: (2R,3S)-3-Isopropylmalate <=> 2-Isopropylmaleate + H2O (R04001, EC 4.2.1.33). Catalysed by 3-isopropylmalate/(R)-2-methylmalate dehydratase large subunit: leuC; 3-isopropylmalate/(R)-2-methylmalate dehydratase small subunit: leuD.
Step 3: (2R,3S)-3-Isopropylmalate <=> 4-Methyl-2-oxopentanoate. (2R,3S)-3-Isopropylmalate + NAD+ <=> (2S)-2-Isopropyl-3-oxosuccinate + NADH + H+ (R04426, EC 1.1.1.85). Catalysed by 3-isopropylmalate dehydrogenase: leuB (HPK19_06855). Then: 4-Methyl-2-oxopentanoate + CO2 <=> (2S)-2-Isopropyl-3-oxosuccinate (R01652). Non-enzymatic.

Reaction sequence 39:
Step 1: D-Glucose 1-phosphate <=> dTDP-glucose. dTTP + D-Glucose 1-phosphate <=> Diphosphate + dTDP-glucose (R02328, EC 2.7.7.24). Catalysed by glucose-1-phosphate thymidylyltransferase: rfbA (HPK19_20680).
Step 2: dTDP-glucose <=> dTDP-4-oxo-6-deoxy-D-glucose. dTDP-glucose <=> dTDP-4-oxo-6-deoxy-D-glucose + H2O (R06513, EC 4.2.1.46). Catalysed by dTDP-glucose 4,6-dehydratase: rfbB (HPK19_20695).
Step 3: dTDP-4-oxo-6-deoxy-D-glucose <=> dTDP-4-dehydro-beta-L-rhamnose (R06514, EC 5.1.3.13). Catalysed by dTDP-4-dehydrorhamnose 3,5-epimerase: rfbC (HPK19_20685).
Step 4: dTDP-4-dehydro-beta-L-rhamnose <=> dTDP-L-rhamnose. dTDP-L-rhamnose + NADP+ <=> dTDP-4-dehydro-beta-L-rhamnose + NADPH + H+ (R02777, EC 1.1.1.133). Catalysed by dTDP-4-dehydrorhamnose reductase: rfbD (HPK19_20690), HPK19_23095.

Reaction sequence 40 (genes listed for only part of it):
Step 1: D-Glucose 1-phosphate <=> UDP-glucose. UTP + D-Glucose 1-phosphate <=> Diphosphate + UDP-glucose (R00289, EC 2.7.7.9). Catalysed by UTP--glucose-1-phosphate uridylyltransferase: galU (HPK19_10955), galU (HPK19_20625), galU (HPK19_20790), galU (HPK19_20955).
Step 2: UDP-glucose <=> Amylose. Reaction R00292. No gene is listed for this step.
Step 3: From the substrate of step 1: D-Glucose 1-phosphate <=> ADP-glucose. ATP + D-Glucose 1-phosphate <=> Diphosphate + ADP-glucose (R00948, EC 2.7.7.27). Catalysed by glucose-1-phosphate adenylyltransferase: HPK19_21790, HPK19_21795.
Step 4: ADP-glucose <=> Amylose. ADP-glucose + Amylose <=> ADP + Amylose (R02421, EC 2.4.1.21). Catalysed by starch synthase: glgA (HPK19_21800).
Step 5: Amylose <=> Starch (R02110, EC 2.4.1.18). Catalysed by 1,4-alpha-glucan branching enzyme: glgB (HPK19_21785).

Reaction sequence 41:
Step 1: L-Ornithine <=> L-Glutamate 5-semialdehyde. L-Ornithine + 2-Oxoglutarate <=> L-Glutamate 5-semialdehyde + L-Glutamate (R00667, EC 2.6.1.13). Catalysed by ornithine--oxo-acid transaminase: HPK19_20410.
Step 2: L-Glutamate 5-semialdehyde <=> (S)-1-Pyrroline-5-carboxylate. L-Glutamate 5-semialdehyde <=> (S)-1-Pyrroline-5-carboxylate + H2O (R03314). Non-enzymatic.
Step 3: (S)-1-Pyrroline-5-carboxylate <=> L-Proline. L-Proline + NAD+ <=> (S)-1-Pyrroline-5-carboxylate + NADH + H+ (R01248, EC 1.5.1.2). Catalysed by pyrroline-5-carboxylate reductase: proC (HPK19_01995), proC (HPK19_22650). Alternatively: L-Proline + NADP+ <=> (S)-1-Pyrroline-5-carboxylate + NADPH + H+ (R01251, EC 1.5.1.2). Catalysed by pyrroline-5-carboxylate reductase: proC.
Step 4: L-Proline <=> (S)-1-Pyrroline-5-carboxylate. L-Proline + Quinone <=> (S)-1-Pyrroline-5-carboxylate + Hydroquinone (R01253, EC 1.5.5.2). Catalysed by proline dehydrogenase: HPK19_15285.

Reaction sequence 42:
Step 1: 5-(2-Hydroxyethyl)-4-methylthiazole <=> 4-Methyl-5-(2-phosphooxyethyl)thiazole. ATP + 5-(2-Hydroxyethyl)-4-methylthiazole <=> ADP + 4-Methyl-5-(2-phosphooxyethyl)thiazole (R04448, EC 2.7.1.50). Catalysed by hydroxyethylthiazole kinase: thiM (HPK19_16260).
Step 2: New starting compound: 4-Amino-5-hydroxymethyl-2-methylpyrimidine <=> 4-Amino-2-methyl-5-(phosphooxymethyl)pyrimidine. ATP + 4-Amino-5-hydroxymethyl-2-methylpyrimidine <=> ADP + 4-Amino-2-methyl-5-(phosphooxymethyl)pyrimidine (R03471, EC 2.7.1.49). Catalysed by hydroxymethylpyrimidine/phosphomethylpyrimidine kinase: thiD (HPK19_16270).
Step 3: 4-Amino-2-methyl-5-(phosphooxymethyl)pyrimidine <=> 4-Amino-5-hydroxymethyl-2-methylpyrimidine diphosphate. ATP + 4-Amino-2-methyl-5-(phosphooxymethyl)pyrimidine <=> ADP + 4-Amino-5-hydroxymethyl-2-methylpyrimidine diphosphate (R04509, EC 2.7.4.7). Catalysed by hydroxymethylpyrimidine/phosphomethylpyrimidine kinase: thiD.
Step 4: 4-Amino-5-hydroxymethyl-2-methylpyrimidine diphosphate + 4-Methyl-5-(2-phosphooxyethyl)thiazole <=> Thiamin monophosphate. 4-Amino-5-hydroxymethyl-2-methylpyrimidine diphosphate + 4-Methyl-5-(2-phosphooxyethyl)thiazole <=> Diphosphate + Thiamin monophosphate (R03223, EC 2.5.1.3). Catalysed by thiamine-phosphate pyrophosphorylase: HPK19_16255.

Reaction sequence 43:
Step 1: 3-Phospho-D-glycerate <=> 3-Phosphonooxypyruvate. 3-Phospho-D-glycerate + NAD+ <=> 3-Phosphonooxypyruvate + NADH + H+ (R01513, EC 1.1.1.95). Catalysed by D-3-phosphoglycerate dehydrogenase / 2-oxoglutarate reductase: HPK19_12505.
Step 2: 3-Phosphonooxypyruvate <=> O-Phospho-L-serine. O-Phospho-L-serine + 2-Oxoglutarate <=> 3-Phosphonooxypyruvate + L-Glutamate (R04173, EC 2.6.1.52). Catalysed by phosphoserine aminotransferase: serC (HPK19_12500).
Step 3: O-Phospho-L-serine <=> L-Serine. O-Phospho-L-serine + H2O <=> L-Serine + Orthophosphate (R00582, EC 3.1.3.3). Catalysed by phosphoserine phosphatase: HPK19_00880.

Reaction sequence 44:
Step 1: Pyruvate + Thiamin diphosphate => 2-(alpha-Hydroxyethyl)thiamine diphosphate. Pyruvate + Thiamin diphosphate <=> 2-(alpha-Hydroxyethyl)thiamine diphosphate + CO2 (R00014, EC 1.2.4.1, 2.2.1.6). Catalysed by pyruvate dehydrogenase E1 component subunit alpha: pdhA (HPK19_10355); pyruvate dehydrogenase E1 component subunit beta: HPK19_10350; acetolactate synthase I/II/III large subunit: ilvB, HPK19_11370, HPK19_19960; acetolactate synthase I/III small subunit: ilvN.
Step 2: 2-(alpha-Hydroxyethyl)thiamine diphosphate + Enzyme N6-(lipoyl)lysine <=> [Dihydrolipoyllysine-residue acetyltransferase] S-acetyldihydrolipoyllysine + Thiamin diphosphate (R03270, EC 1.2.4.1). Catalysed by pyruvate dehydrogenase E1 component subunit alpha: pdhA; pyruvate dehydrogenase E1 component subunit beta: HPK19_10350.
Step 3: [Dihydrolipoyllysine-residue acetyltransferase] S-acetyldihydrolipoyllysine => Acetyl-CoA + Enzyme N6-(dihydrolipoyl)lysine. Acetyl-CoA + Enzyme N6-(dihydrolipoyl)lysine <=> CoA + [Dihydrolipoyllysine-residue acetyltransferase] S-acetyldihydrolipoyllysine (R02569, EC 2.3.1.12). Catalysed by pyruvate dehydrogenase E2 component (dihydrolipoyllysine-residue acetyltransferase): HPK19_10345.
Alternative to steps 1-3: Pyruvate <=> Acetyl-CoA. Pyruvate + CoA + NAD+ <=> Acetyl-CoA + CO2 + NADH + H+ (R00209, EC 1.2.1.104). Catalysed by pyruvate dehydrogenase E1 component subunit alpha: pdhA; pyruvate dehydrogenase E1 component subunit beta: HPK19_10350; dihydrolipoyl dehydrogenase: lpdA; pyruvate dehydrogenase E2 component (dihydrolipoyllysine-residue acetyltransferase): HPK19_10345. Alternatively: 2 Reduced ferredoxin + Acetyl-CoA + CO2 + 2 H+ <=> 2 Oxidized ferredoxin + Pyruvate + CoA (R01196, EC 1.2.7.11). Catalysed by 2-oxoglutarate/2-oxoacid ferredoxin oxidoreductase subunit alpha: HPK19_09260; 2-oxoglutarate/2-oxoacid ferredoxin oxidoreductase subunit beta: HPK19_09255.
Step 4: Enzyme N6-(dihydrolipoyl)lysine <=> Enzyme N6-(lipoyl)lysine. Reaction R07618 (lpdA), as in step 3 of reaction sequence 21.

Reaction sequence 45:
Step 1: Phosphatidate <=> CDP-diacylglycerol. CTP + Phosphatidate <=> Diphosphate + CDP-diacylglycerol (R01799, EC 2.7.7.41). Catalysed by phosphatidate cytidylyltransferase: HPK19_09505.
Step 2: CDP-diacylglycerol <=> Phosphatidylserine. CDP-diacylglycerol + L-Serine <=> CMP + Phosphatidylserine (R01800, EC 2.7.8.8). Catalysed by CDP-diacylglycerol---serine O-phosphatidyltransferase: pssA (HPK19_03560), pssA (HPK19_05045).
Step 3: Phosphatidylserine <=> Phosphatidylethanolamine. Phosphatidylserine <=> Phosphatidylethanolamine + CO2 (R02055, EC 4.1.1.65). Catalysed by phosphatidylserine decarboxylase: HPK19_23925.

Reaction sequence 46:
Step 1: Carbamoyl phosphate + L-Ornithine <=> L-Citrulline. Carbamoyl phosphate + L-Ornithine <=> Orthophosphate + L-Citrulline (R01398, EC 2.1.3.3). Catalysed by ornithine carbamoyltransferase: argF (HPK19_12580).
Step 2: L-Citrulline + L-Aspartate <=> N-(L-Arginino)succinate. ATP + L-Citrulline + L-Aspartate <=> AMP + Diphosphate + N-(L-Arginino)succinate (R01954, EC 6.3.4.5). Catalysed by argininosuccinate synthase: HPK19_12575.
Step 3: N-(L-Arginino)succinate <=> L-Arginine + Fumarate. N-(L-Arginino)succinate <=> Fumarate + L-Arginine (R01086, EC 4.3.2.1). Catalysed by argininosuccinate lyase: argH (HPK19_12570).

Reaction sequence 47:
Step 1: Octanoyl-[acp] <=> [Glycine cleavage system H]-N6-octanoyl-L-lysine. Octanoyl-[acp] + Glycine cleavage system H <=> [Glycine cleavage system H]-N6-octanoyl-L-lysine + Acyl-carrier protein (R12428, EC 2.3.1.181). Catalysed by lipoyl(octanoyl) transferase: HPK19_01530.
Step 2: [Glycine cleavage system H]-N6-octanoyl-L-lysine <=> Dihydrolipoylprotein. [Glycine cleavage system H]-N6-octanoyl-L-lysine + [Fe-S] cluster scaffold protein carrying a [4Fe-4S]2+ cluster + 2 S-Adenosyl-L-methionine + 2 Reduced [2Fe-2S] ferredoxin + 8 H+ <=> Dihydrolipoylprotein + [Fe-S] cluster scaffold protein + 2 Hydrogen sulfide + 4 Fe2+ + 2 L-Methionine + 2 5'-Deoxyadenosine + 2 Oxidized [2Fe-2S] ferredoxin (R12424, EC 2.8.1.8). Catalysed by lipoyl synthase: lipA (HPK19_15110).
Step 3: Dihydrolipoylprotein <=> Enzyme N6-(dihydrolipoyl)lysine. Dihydrolipoylprotein + Lipoyl-carrier protein E2 <=> Glycine cleavage system H + Enzyme N6-(dihydrolipoyl)lysine (R12432, EC 2.3.1.204). Catalysed by lipoyl-[GcvH]:protein N-lipoyltransferase: HPK19_17260.

Reaction sequence 48:
Step 1: L-Serine <=> O-Acetyl-L-serine. L-Serine + Acetyl-CoA <=> O-Acetyl-L-serine + CoA (R00586, EC 2.3.1.30). Catalysed by serine O-acetyltransferase: cysE (HPK19_18465).
Step 2: O-Acetyl-L-serine + Hydrogen sulfide <=> L-Cysteine. O-Acetyl-L-serine + Hydrogen sulfide <=> L-Cysteine + Acetate (R00897, EC 2.5.1.47). Catalysed by cysteine synthase: cysK (HPK19_18280).

Reaction sequence 49 (genes listed for only part of it):
Step 1: Putrescine <=> N-Acetylputrescine. Reaction R01156. No gene is listed for this step.
Step 2: N-Acetylputrescine <=> N4-Acetylaminobutanal. N-Acetylputrescine + H2O + Oxygen <=> N4-Acetylaminobutanal + Ammonia + Hydrogen peroxide (R04025, EC 1.4.3.4). Catalysed by monoamine oxidase: HPK19_11835, HPK19_12785, HPK19_12970, HPK19_15545.
Step 3: N4-Acetylaminobutanal <=> 4-Acetamidobutanoate. N4-Acetylaminobutanal + NAD+ + H2O <=> 4-Acetamidobutanoate + NADH + H+ (R05050, EC 1.2.1.3). Catalysed by aldehyde dehydrogenase (NAD+): HPK19_10805, HPK19_14095.
Step 4: 4-Acetamidobutanoate <=> 4-Aminobutanoate. Reaction R01987. No gene is listed for this step.

Reaction sequence 50:
Step 1: Acetyl-CoA <=> Acetyl phosphate. Acetyl-CoA + Orthophosphate <=> CoA + Acetyl phosphate (R00230, EC 2.3.1.8). Catalysed by phosphate acetyltransferase: pta (HPK19_17265).
Step 2: Acetyl phosphate <=> Acetate. ATP + Acetate <=> ADP + Acetyl phosphate (R00315, EC 2.7.2.1). Catalysed by acetate kinase: HPK19_22675.

Reaction sequence 51:
Step 1: UDP-glucose <=> UDP-glucuronate. UDP-glucose + H2O + 2 NAD+ <=> UDP-glucuronate + 2 NADH + 2 H+ (R00286, EC 1.1.1.22). Catalysed by UDPglucose 6-dehydrogenase: HPK19_10950, HPK19_11535, HPK19_16815, HPK19_20670.
Step 2: UDP-glucuronate <=> UDP-D-galacturonate (R01385, EC 5.1.3.6). Catalysed by UDP-glucuronate 4-epimerase: HPK19_10970, HPK19_11550.

Reaction sequence 52:
Step 1: UDP-N-acetyl-alpha-D-glucosamine <=> UDP-N-acetyl-D-mannosamine (R00420, EC 5.1.3.14). Catalysed by UDP-N-acetylglucosamine 2-epimerase (non-hydrolysing): wecB (HPK19_20725).
Step 2: UDP-N-acetyl-D-mannosamine <=> UDP-N-acetyl-D-mannosaminouronate. UDP-N-acetyl-D-mannosamine + 2 NAD+ + H2O <=> UDP-N-acetyl-D-mannosaminouronate + 2 NADH + 2 H+ (R03317, EC 1.1.1.336). Catalysed by UDP-N-acetyl-D-mannosaminuronic acid dehydrogenase: HPK19_20775.

Reaction sequence 53:
Step 1: L-Glutamate <=> L-Glutamyl-tRNA(Glu). tRNA(Glu) + L-Glutamate + ATP <=> L-Glutamyl-tRNA(Glu) + Diphosphate + AMP (R05578, EC 6.1.1.24). Catalysed by nondiscriminating glutamyl-tRNA synthetase: HPK19_18460.
Step 2: L-Glutamyl-tRNA(Glu) <=> (S)-4-Amino-5-oxopentanoate. Reaction R04109 (HPK19_23345), as in step 1 of reaction sequence 15.
Step 3: (S)-4-Amino-5-oxopentanoate <=> 5-Aminolevulinate. Reaction R02272 (HPK19_21600, hemL), as in step 2 of reaction sequence 15.
Step 4: 5-Aminolevulinate <=> Porphobilinogen. Reaction R00036 (hemB), as in step 3 of reaction sequence 15.
Step 5: Porphobilinogen <=> Hydroxymethylbilane. Reaction R00084 (hemC), as in step 4 of reaction sequence 15.
Step 6: Hydroxymethylbilane <=> Uroporphyrinogen III. Reaction R03165 (HPK19_23360, cobA), as in step 5 of reaction sequence 15.
Step 7: Uroporphyrinogen III <=> Coproporphyrinogen III. Reaction R03197 (hemE), as in step 6 of reaction sequence 15.
Step 8: Coproporphyrinogen III <=> Protoporphyrinogen IX. Coproporphyrinogen III + 2 S-Adenosyl-L-methionine <=> Protoporphyrinogen IX + 2 CO2 + 2 L-Methionine + 2 5'-Deoxyadenosine (R06895, EC 1.3.98.3). Catalysed by oxygen-independent coproporphyrinogen III oxidase: HPK19_12410.
Step 9: Protoporphyrinogen IX <=> Protoporphyrin. Protoporphyrinogen IX + 3 Oxygen <=> Protoporphyrin + 3 Hydrogen peroxide (R03222, EC 1.3.3.4). Catalysed by protoporphyrinogen/coproporphyrinogen III oxidase: hemY.
Step 10: Protoporphyrin <=> Heme. Protoporphyrin + Fe2+ <=> Heme + 2 H+ (R00310, EC 4.98.1.1). Catalysed by protoporphyrin/coproporphyrin ferrochelatase: hemH.

Reaction sequence 54:
Step 1: L-Aspartate <=> 4-Phospho-L-aspartate. Reaction R00480 (HPK19_01455, dapG, HPK19_23165), as in step 1 of reaction sequence 11.
Step 2: 4-Phospho-L-aspartate <=> L-Aspartate 4-semialdehyde. Reaction R02291 (asd), as in step 2 of reaction sequence 11.

The pathway described above: Metabolic pathways - Arthrobacter citreus
KEGG pathway acit01100
